Pathway: Naphthalene degradation - Rhodococcus sp. p52
KEGG pathway rhq00626
Organism: Rhodococcus sp. p52 (Prokaryotes > Bacteria > Actinomycetota > Rhodococcus)
Projected from a reference pathway through KEGG orthologs, so not all of it need apply to this organism.
Class: Metabolism > Xenobiotics biodegradation and metabolism

Reactions:
* 1-Hydroxymethylnaphthalene => 1-Naphthaldehyde. 1-Hydroxymethylnaphthalene + NAD+ <=> 1-Naphthaldehyde + NADH + H+ (R06917, EC 1.1.1.1). Catalysed by S-(hydroxymethyl)glutathione dehydrogenase / alcohol dehydrogenase: IM25_20265; alcohol dehydrogenase, propanol-preferring: IM25_02915, IM25_08110.
* (2-Naphthyl)methanol => 2-Naphthaldehyde. (2-Naphthyl)methanol + NAD+ <=> 2-Naphthaldehyde + NADH + H+ (R06927, EC 1.1.1.1). Catalysed by S-(hydroxymethyl)glutathione dehydrogenase / alcohol dehydrogenase: IM25_20265; alcohol dehydrogenase, propanol-preferring: IM25_02915, IM25_08110.

Compounds on the reference map, across all species:
Catechol; Succinyl-CoA; 2,5-Dihydroxybenzoate; Salicylate; Naphthalene; (2-Naphthyl)methanol; 2,3-Dihydroxytoluene; Naphthalene-1,2-diol; 1-Hydroxy-2-naphthoate; cis-1,2-Dihydronaphthalene-1,2-diol; Salicylaldehyde; trans-o-Hydroxybenzylidenepyruvate; 2-Hydroxychromene-2-carboxylate; 4-Methylcatechol; 1-Methylnaphthalene; cis-1,2-Dihydroxy-1,2-dihydro-8-methylnaphthalene; 1,2-Dihydroxy-8-methylnaphthalene; 2-Hydroxy-8-methylchromene-2-carboxylate; 2-Hydroxy-3-methylbenzalpyruvate; 3-Methylsalicylaldehyde; 3-Methylsalicylate; 1-Hydroxymethylnaphthalene; 1-Naphthaldehyde; 1-Naphthoic acid; cis-1,2-Dihydroxy-1,2-dihydro-8-carboxynaphthalene; 1,2-Dihydroxy-8-carboxynaphthalene; 2-Carboxy-2-hydroxy-8-carboxychromene; 2-Hydroxy-3-carboxybenzalpyruvate; 3-Formylsalicylic acid; 2-Hydroxyisophthalic acid; 2-Methylnaphthalene; 2-Naphthaldehyde; 4-Formylsalicylic acid; 2-Naphthoic acid; cis-1,2-Dihydroxy-1,2-dihydro-7-methylnaphthalene; 4-Methylsalicylate; cis-1,2-Dihydroxy-1,2-dihydro-7-hydroxymethylnaphthalene; 1,2-Dihydroxy-7-hydroxymethylnaphthalene; 2-Hydroxy-7-hydroxymethylchromene-2-carboxylate; 2-Hydroxy-4-hydroxymethylbenzalpyruvate; 4-Hydroxymethylsalicylaldehyde; 4-Hydroxymethylsalicylate; 4-Hydroxymethylcatechol; 5,6,7,8-Tetrahydro-2-naphthoic acid; cis-2-Carboxycyclohexyl-acetic acid; Decahydro-2-naphthoic acid; Tetralin; 2-Naphtylmethylsuccinic acid; Naphthyl-2-methyl-succinyl-CoA; Naphthyl-2-methylene-succinyl-CoA; Naphthyl-2-hydroxymethyl-succinyl CoA; Naphthyl-2-oxomethyl-succinyl-CoA; 2-Naphthoyl-CoA; 1,6-Naphthalenedisulfonic acid; 2,6-Naphthalenedisulfonic acid; 1,2-Dihydroxynaphthalene-6-sulfonate; (Z)-4-(2-Hydroxy-5-sulfonatophenyl)-2-oxo-3-butenoate; 5-Sulfosalicylate; 1-Naphthalenesulfonic acid; 2-Naphthalenesulfonic acid

Related pathways:
* Tyrosine metabolism; Benzoate degradation; Xylene degradation
